Lactobacillus parabuchneri strain FAM23166 (Tjmoutinho/Lactobacillus): Fatty Acid Degradation
Organism: Lentilactobacillus parabuchneri
3 reactions and 9 genes.
The model file names no subsystems; reactions are grouped by the subsystem or pathway that their identifiers have in BiGG, VMH, KEGG or MetaCyc, so a group may be only a fragment of its pathway.

1. (S)-3-Hydroxybutanoyl-CoA:NAD+ oxidoreductase, EC 1.1.1.211, 1.1.1.35
   NAD + (S)-3-Hydroxybutyryl-CoA ⇌ NADH + H+ + Acetoacetyl-CoA  (cytosol)
   Genes: (152331_._23_._peg_._1024 or 152331_._23_._peg_._1837 or 152331_._23_._peg_._911) or (152331_._23_._peg_._1024 or 152331_._23_._peg_._1837 or 152331_._23_._peg_._911)

2. Acetyl-CoA:acetyl-CoA C-acetyltransferase, EC 2.3.1.9
   2 Acetyl-CoA ⇌ CoA + Acetoacetyl-CoA  (cytosol)
   Genes: 152331_._23_._peg_._1147 or 152331_._23_._peg_._1147

3. primary_alcohol:NAD+ oxidoreductase, EC 1.1.1.1, 1.1.1.71
   NAD + 1-Alcohol ⇌ NADH + H+ + RCHO  (cytosol)
   Genes: 152331_._23_._peg_._1181 or 152331_._23_._peg_._1556 or 152331_._23_._peg_._2022 or 152331_._23_._peg_._2234 or 152331_._23_._peg_._95

Genes: 152331_._23_._peg_._1024, 152331_._23_._peg_._1837, 152331_._23_._peg_._911, 152331_._23_._peg_._1147, 152331_._23_._peg_._1181, 152331_._23_._peg_._1556, 152331_._23_._peg_._2022, 152331_._23_._peg_._2234, 152331_._23_._peg_._95